2016_01_18_meoh_models (marichards/methanococcus): Methionine Salvage
Organism: an organism or community that the file does not name
4 reactions and 4 genes.

1. 5'-Methylthioadenosine:orthophosphate (rxn01022[c0]), EC 2.4.2.28
   H+ + Phosphate + 5-Methylthioadenosine ⇌ Adenine + methylthioribose-1-phosphate  (cytosol)
   Genes: mmp0185

2. 5-Methylthio-5-deoxy-D-ribose-1-phosphate ketol-isomerase (rxn03057[c0]), EC 5.3.1.23
   methylthioribose-1-phosphate ⇌ methylthioribulose-1-phosphate  (cytosol)
   Genes: mmp1618

3. S-Methyl-5-thio-D-ribulose-1-phosphate hydro-lyase (rxn05104[c0]), EC 4.2.1.109
   methylthioribulose-1-phosphate → H2O + 2,3-diketo5-methylthio-1-phosphopentane  (cytosol)
   Genes: mmp1187

4. 2-keto-4-methylthiobutyrate transamination (rxn05108[c0]), EC 2.6.1.5, 2.6.1.57
   L-Glutamate + 4-methylthio 2-oxobutyrate → L-Methionine + 2-Oxoglutarate  (cytosol)
   Genes: mmp1527

Genes: mmp0185, mmp1618, mmp1527, mmp1187